workspaceSIIIKEstillAddingMetsAndMBs12thSep (franciscozorrilla/Chalmers-iGEM2018): Fatty acid elongation
Organism: an organism or community that the file does not name
41 reactions and 8 genes.

1. peroxisomal acyl-CoA thioesterase, EC 3.1.2.2
   decanoyl-CoA + H2O -> CoA + decanoate + H+  (system)
   Genes: KQC42956.1
   Note: Included by getModelFromHomology

2. peroxisomal acyl-CoA thioesterase, EC 3.1.2.2
   H2O + lauroyl-CoA -> CoA + H+ + laurate  (system)
   Genes: KQC42956.1
   Note: Included by getModelFromHomology

3. peroxisomal acyl-CoA thioesterase, EC 3.1.2.2
   H2O + octanoyl-CoA -> CoA + H+ + octanoate  (system)
   Genes: KQC42956.1
   Note: Included by getModelFromHomology

4. enoyl-ACP reductase (butanoyl-ACP), EC 1.3.1.104
   H+ + NADPH + trans-but-2-enoyl-ACP -> NADP(+) + butanoyl-ACP  (system)
   Genes: KQC45444.1
   Note: Included by getModelFromHomology

5. enoyl-ACP reductase (hexanoyl-ACP), EC 1.3.1.104
   H+ + NADPH + trans-hex-2-enoyl-ACP -> NADP(+) + hexanoyl-ACP  (system)
   Genes: KQC45444.1
   Note: Included by getModelFromHomology

6. enoyl-ACP reductase (octanoyl-ACP), EC 1.3.1.104
   H+ + NADPH + trans-oct-2-enoyl-ACP -> NADP(+) + octanoyl-ACP  (system)
   Genes: KQC45444.1
   Note: Included by getModelFromHomology

7. elongase I (3-oxotetradecanoyl-CoA), EC 2.3.1.199
   H+ + lauroyl-CoA + malonyl-CoA -> 3-oxotetradecanoyl-CoA + CO2 + CoA  (system)
   Genes: KQC42449.1 or KQC43145.1 or KQC45241.1
   Note: Included by getModelFromHomology

8. B-ketoacyl-CoA reductase ((S)-3-hydroxytetradecanoyl-CoA), EC 1.1.1.330
   3-oxotetradecanoyl-CoA + H+ + NADPH -> (S)-3-hydroxytetradecanoyl-CoA + NADP(+)  (system)
   Genes: KQC45565.1
   Note: Included by getModelFromHomology

9. B-hydroxyacyl-CoA dehydratase (trans-tetradec-2-enoyl-CoA), EC 4.2.1.134
   (S)-3-hydroxytetradecanoyl-CoA <-> H2O + trans-tetradec-2-enoyl-CoA  (system)
   Genes: KQC43059.1
   Note: Included by getModelFromHomology

10. trans-2-enoyl-CoA reductase (n-C14:0CoA), EC 1.3.1.93
   H+ + NADPH + trans-tetradec-2-enoyl-CoA -> myristoyl-CoA + NADP(+)  (system)
   Genes: KQC44979.1
   Note: Included by getModelFromHomology

11. peroxisomal acyl-CoA thioesterase, EC 3.1.2.2
   H2O + myristoyl-CoA -> CoA + H+ + myristate  (system)
   Genes: KQC42956.1
   Note: Included by getModelFromHomology

12. elongase I (3-oxopalmitoyl-CoA), EC 2.3.1.199
   H+ + malonyl-CoA + myristoyl-CoA -> 3-oxopalmitoyl-CoA + CO2 + CoA  (system)
   Genes: KQC42449.1 or KQC43145.1 or KQC45241.1
   Note: Included by getModelFromHomology

13. B-ketoacyl-CoA reductase ((S)-3-hydroxypalmitoyl-CoA), EC 1.1.1.330
   3-oxopalmitoyl-CoA + H+ + NADPH -> (S)-3-hydroxypalmitoyl-CoA + NADP(+)  (system)
   Genes: KQC45565.1
   Note: Included by getModelFromHomology

14. B-hydroxyacyl-CoA dehydratase (trans-hexadec-2-enoyl-CoA), EC 4.2.1.134
   (S)-3-hydroxypalmitoyl-CoA <-> H2O + trans-hexadec-2-enoyl-CoA  (system)
   Genes: KQC43059.1
   Note: Included by getModelFromHomology

15. trans-2-enoyl-CoA reductase (n-C16:0CoA), EC 1.3.1.93
   H+ + NADPH + trans-hexadec-2-enoyl-CoA -> NADP(+) + palmitoyl-CoA  (system)
   Genes: KQC44979.1
   Note: Included by getModelFromHomology

16. peroxisomal acyl-CoA thioesterase, EC 3.1.2.2
   H2O + palmitoyl-CoA -> CoA + H+ + palmitate  (system)
   Genes: KQC42956.1
   Note: Included by getModelFromHomology

17. elongase II (3-oxooctadecanoyl-CoA), EC 2.3.1.199
   H+ + malonyl-CoA + palmitoyl-CoA -> 3-oxooctadecanoyl-CoA + CO2 + CoA  (system)
   Genes: KQC42449.1 or KQC43145.1 or KQC45241.1
   Note: Included by getModelFromHomology

18. B-ketoacyl-CoA reductase (3-hydroxyoctadecanoyl-CoA), EC 1.1.1.330
   3-oxooctadecanoyl-CoA + H+ + NADPH -> 3-hydroxyoctadecanoyl-CoA + NADP(+)  (system)
   Genes: KQC45565.1
   Note: Included by getModelFromHomology

19. B-hydroxyacyl-CoA dehydratase (trans-octadec-2-enoyl-CoA), EC 4.2.1.134
   3-hydroxyoctadecanoyl-CoA <-> H2O + trans-octadec-2-enoyl-CoA  (system)
   Genes: KQC43059.1
   Note: Included by getModelFromHomology

20. trans-2-enoyl-CoA reductase (n-C18:0CoA), EC 1.3.1.93
   H+ + NADPH + trans-octadec-2-enoyl-CoA -> NADP(+) + stearoyl-CoA  (system)
   Genes: KQC44979.1
   Note: Included by getModelFromHomology

21. peroxisomal acyl-CoA thioesterase, EC 3.1.2.2
   H2O + stearoyl-CoA -> CoA + H+ + stearate  (system)
   Genes: KQC42956.1
   Note: Included by getModelFromHomology

22. elongase II or III (3-oxoicosanoyl-CoA), EC 2.3.1.199
   H+ + malonyl-CoA + stearoyl-CoA -> CO2 + CoA + 3-oxoicosanoyl-CoA  (system)
   Genes: KQC42449.1 or KQC43145.1 or KQC45241.1
   Note: Included by getModelFromHomology

23. B-ketoacyl-CoA reductase (3-hydroxyicosanoyl-CoA), EC 1.1.1.330
   H+ + NADPH + 3-oxoicosanoyl-CoA -> NADP(+) + 3-hydroxyicosanoyl-CoA  (system)
   Genes: KQC45565.1
   Note: Included by getModelFromHomology

24. B-hydroxyacyl-CoA dehydratase (trans-icos-2-enoyl-CoA), EC 4.2.1.134
   3-hydroxyicosanoyl-CoA <-> H2O + trans-icos-2-enoyl-CoA  (system)
   Genes: KQC43059.1
   Note: Included by getModelFromHomology

25. trans-2-enoyl-CoA reductase (n-C20:0CoA), EC 1.3.1.93
   H+ + NADPH + trans-icos-2-enoyl-CoA -> NADP(+) + icosanoyl-CoA  (system)
   Genes: KQC44979.1
   Note: Included by getModelFromHomology

26. elongase II or III (3-oxodocosanoyl-CoA), EC 2.3.1.199
   H+ + malonyl-CoA + icosanoyl-CoA -> CO2 + CoA + 3-oxodocosanoyl-CoA  (system)
   Genes: KQC42449.1 or KQC43145.1 or KQC45241.1
   Note: Included by getModelFromHomology

27. B-ketoacyl-CoA reductase (3-hydroxydocosanoyl-CoA), EC 1.1.1.330
   H+ + NADPH + 3-oxodocosanoyl-CoA -> NADP(+) + 3-hydroxydocosanoyl-CoA  (system)
   Genes: KQC45565.1
   Note: Included by getModelFromHomology

28. B-hydroxyacyl-CoA dehydratase (trans-docos-2-enoyl-CoA), EC 4.2.1.134
   3-hydroxydocosanoyl-CoA <-> H2O + trans-docos-2-enoyl-CoA  (system)
   Genes: KQC43059.1
   Note: Included by getModelFromHomology

29. trans-2-enoyl-CoA reductase (n-C22:0CoA), EC 1.3.1.93
   H+ + NADPH + trans-docos-2-enoyl-CoA -> NADP(+) + docosanoyl-CoA  (system)
   Genes: KQC44979.1
   Note: Included by getModelFromHomology

30. elongase II or III (3-oxotetracosanoyl-CoA), EC 2.3.1.199
   H+ + malonyl-CoA + docosanoyl-CoA -> CO2 + CoA + 3-oxotetracosanoyl-CoA  (system)
   Genes: KQC42449.1 or KQC43145.1 or KQC45241.1
   Note: Included by getModelFromHomology

31. B-ketoacyl-CoA reductase (3-hydroxytetracosanoyl-CoA), EC 1.1.1.330
   H+ + NADPH + 3-oxotetracosanoyl-CoA -> NADP(+) + 3-hydroxytetracosanoyl-CoA  (system)
   Genes: KQC45565.1
   Note: Included by getModelFromHomology

32. B-hydroxyacyl-CoA dehydratase (trans-tetracos-2-enoyl-CoA), EC 4.2.1.134
   3-hydroxytetracosanoyl-CoA <-> H2O + trans-tetracos-2-enoyl-CoA  (system)
   Genes: KQC43059.1
   Note: Included by getModelFromHomology

33. trans-2-enoyl-CoA reductase (n-C24:0CoA), EC 1.3.1.93
   H+ + NADPH + trans-tetracos-2-enoyl-CoA -> NADP(+) + tetracosanoyl-CoA  (system)
   Genes: KQC44979.1
   Note: Included by getModelFromHomology

34. elongase III (3-oxohexacosanoyl-CoA), EC 2.3.1.199
   H+ + malonyl-CoA + tetracosanoyl-CoA -> 3-oxohexacosanoyl-CoA + CO2 + CoA  (system)
   Genes: KQC42449.1 or KQC43145.1 or KQC45241.1
   Note: Included by getModelFromHomology

35. B-ketoacyl-CoA reductase ((S)-3-hydroxyhexacosanoyl-CoA), EC 1.1.1.330
   3-oxohexacosanoyl-CoA + H+ + NADPH -> (S)-3-hydroxyhexacosanoyl-CoA + NADP(+)  (system)
   Genes: KQC45565.1
   Note: Included by getModelFromHomology

36. B-hydroxyacyl-CoA dehydratase (trans-hexacos-2-enoyl-CoA), EC 4.2.1.134
   (S)-3-hydroxyhexacosanoyl-CoA <-> H2O + trans-hexacos-2-enoyl-CoA  (system)
   Genes: KQC43059.1
   Note: Included by getModelFromHomology

37. trans-2-enoyl-CoA reductase (n-C26:0CoA), EC 1.3.1.93
   H+ + NADPH + trans-hexacos-2-enoyl-CoA -> hexacosanoyl-CoA + NADP(+)  (system)
   Genes: KQC44979.1
   Note: Included by getModelFromHomology

38. peroxisomal acyl-CoA thioesterase (4:0), EC 3.1.2.2
   H2O + butanoyl-CoA -> CoA + H+ + butyrate  (system)
   Genes: KQC42956.1
   Note: Included by getModelFromHomology

39. peroxisomal acyl-CoA thioesterase (6:0), EC 3.1.2.2
   H2O + hexanoyl-CoA -> CoA + H+ + hexanoate  (system)
   Genes: KQC42956.1
   Note: Included by getModelFromHomology

40. peroxisomal acyl-CoA thioesterase (16:1), EC 3.1.2.2
   H2O + palmitoleoyl-CoA(4-) -> CoA + H+ + palmitoleate  (system)
   Genes: KQC42956.1
   Note: Included by getModelFromHomology

41. peroxisomal acyl-CoA thioesterase (18:1), EC 3.1.2.2
   H2O + oleoyl-CoA -> CoA + H+ + oleate  (system)
   Genes: KQC42956.1
   Note: Included by getModelFromHomology